lane122s000534_megahit (franciscozorrilla/soil_auxo): Purine and Pyrimidine Biosynthesis
Organism: an organism or community that the file does not name
16 reactions and 4 genes.
The model file names no subsystems; reactions are grouped by the subsystem or pathway that their identifiers have in BiGG, VMH, KEGG or MetaCyc, so a group may be only a fragment of its pathway.

1. Adenylosuccinate synthase, EC 6.3.4.4
   L-Aspartate + GTP + IMP → N6-(1,2-Dicarboxyethyl)-AMP + GDP + 2 H+ + Phosphate  (cytosol)

2. Adenylsuccinate lyase, EC 4.3.2.2
   N6-(1,2-Dicarboxyethyl)-AMP ⇌ AMP + Fumarate  (cytosol)
   Genes: k141_27_flag_1_multi_338_6973_len_214565_118

3. Adenylosuccinate lyase, EC 4.3.2.2
   (S)-2-[5-Amino-1-(5-phospho-D-ribosyl)imidazole-4-carboxamido]succinate ⇌ 5-Amino-1-(5-Phospho-D-ribosyl)imidazole-4-carboxamide + Fumarate  (cytosol)
   Genes: k141_27_flag_1_multi_338_6973_len_214565_118

4. Phosphoribosylaminoimidazolecarboxamide formyltransferase, EC 2.1.2.3
   10-Formyltetrahydrofolate + 5-Amino-1-(5-Phospho-D-ribosyl)imidazole-4-carboxamide ⇌ 5-Formamido-1-(5-phospho-D-ribosyl)imidazole-4-carboxamide + 5,6,7,8-Tetrahydrofolate  (cytosol)

5. IMP cyclohydrolase, EC 2.1.2.3, 3.5.4.10
   H2O + IMP ⇌ 5-Formamido-1-(5-phospho-D-ribosyl)imidazole-4-carboxamide  (cytosol)

6. CTP synthase (glutamine), EC 6.3.4.2
   ATP + L-Glutamine + H2O + UTP → ADP + CTP + L-Glutamate + 2 H+ + Phosphate  (cytosol)

7. Dihydroorotase, EC 3.5.2.3
   (S)-Dihydroorotate + H2O ⇌ N-Carbamoyl-L-aspartate + H+  (cytosol)
   Genes: k141_39_flag_1_multi_288_0000_len_258057_170

8. Glutamine phosphoribosyldiphosphate amidotransferase, EC 2.4.2.14
   L-Glutamine + H2O + 5-Phospho-alpha-D-ribose 1-diphosphate → L-Glutamate + Diphosphate + 5-Phospho-beta-D-ribosylamine  (cytosol)

9. Phosphoribosylglycinamide synthase, EC 6.3.4.13
   ATP + Glycine + 5-Phospho-beta-D-ribosylamine ⇌ ADP + N1-(5-Phospho-D-ribosyl)glycinamide + H+ + Phosphate  (cytosol)

10. GAR transformylase-T, EC 2.1.2.-
   ATP + Formate + N1-(5-Phospho-D-ribosyl)glycinamide → ADP + N2-Formyl-N1-(5-phospho-D-ribosyl)glycinamide + H+ + Phosphate  (cytosol)

11. IMP dehydrogenase, EC 1.1.1.205
   H2O + IMP + NAD+ → H+ + NADH + Xanthosine 5'-phosphate  (cytosol)

12. GMP synthase, EC 6.3.5.2
   ATP + Ammonium + Xanthosine 5'-phosphate → AMP + GMP + 2 H+ + Diphosphate  (cytosol)
   Genes: k141_24_flag_0_multi_326_0000_len_144758_88

13. GMP synthase, EC 6.3.5.2
   ATP + L-Glutamine + H2O + Xanthosine 5'-phosphate → AMP + L-Glutamate + GMP + 2 H+ + Diphosphate  (cytosol)
   Genes: k141_24_flag_0_multi_326_0000_len_144758_88

14. Phosphoribosylaminoimidazole synthase, EC 6.3.3.1
   ATP + 2-(Formamido)-N1-(5-phospho-D-ribosyl)acetamidine → ADP + 5-amino-1-(5-phospho-D-ribosyl)imidazole + H+ + Phosphate  (cytosol)

15. Phosphoribosylaminoimidazolesuccinocarboxamide synthase, EC 6.3.2.6
   5-amino-1-(5-phospho-D-ribosyl)imidazole-4-carboxylate + L-Aspartate + ATP → (S)-2-[5-Amino-1-(5-phospho-D-ribosyl)imidazole-4-carboxamido]succinate + ADP + H+ + Phosphate  (cytosol)
   Genes: k141_28_flag_1_multi_302_6499_len_34644_17

16. YUMP synthetase
   Alpha-D-Ribose 5-phosphate + Uracil ⇌ H2O + Pseudouridine 5 phosphate  (cytosol)